Glycine, serine and threonine metabolism in Arabidopsis thaliana
Subsystem of 2018-23-05-mb-genC3 (MaryAnnBlaetke/CBM_C3_C4_Metabolism), a genome-scale metabolic model of Arabidopsis thaliana. It holds 22 reactions and 35 genes.
The model file names no subsystems; reactions are grouped by the subsystem or pathway that their identifiers have in BiGG, VMH, KEGG or MetaCyc, so a group may be only a fragment of its pathway.

- Glyoxylate + Glutamate -> Glycine + alpha-Ketoglutarate, 2-Oxoglutarate in the peroxisome. Glu:GLX aminotransferase (EC 2.6.1.4), encoded by GGT1 [AT1G23310] or AOAT2 [AT1G70580] or AGT [AT2G13360].
- Glyoxylate + Serine -> Glycine + Hydroxypyruvate in the peroxisome. Ser:GLX aminotransferase (EC 2.6.1.45), encoded by AGT [AT2G13360].
- Hydroxypyruvate + H+, proton + NADH -> Glycerate + NAD+ in the peroxisome. GCEA dehydrogenase (EC 1.1.1.29), encoded by HPR [AT1G68010].
- ATP + Glycerate -> ADP + H+, proton + 3-Phosphoglycerate in the chloroplast. GCEA kinase (EC 2.7.1.31), encoded by AT1G80380.
- Aspartyl-4-phosphate + H+, proton + NADPH -> Aspartate 4-semialdehyde + NADP+ + Orthophosphate in the chloroplast. Asp-SeA dehydrogenase (EC 1.2.1.11), encoded by AT1G14810.
- Aspartate 4-semialdehyde + H+, proton + NADPH -> Homoserine + NADP+ in the chloroplast. H-Ser dehydrogenase (EC 1.1.1.3), encoded by AK-HSDH I [AT1G31230] or AK-HSDH II [AT4G19710] or AT5G21060.
- ATP + Homoserine -> ADP + H+, proton + O-Phosphohomoserine in the chloroplast. H-Ser kinase (EC 2.7.1.39), encoded by HSK [AT2G17265].
- Aspartate 4-semialdehyde + H+, proton + NADH -> Homoserine + NAD+ in the chloroplast. H-Ser dehydrogenase (EC 1.1.1.3), encoded by AK-HSDH I [AT1G31230] or AK-HSDH II [AT4G19710] or AT5G21060.
- NAD+ + 3-Phosphoglycerate <-> H+, proton + NADH + 3-Phosphohydroxypyruvate in the chloroplast. PGA dehydrogenase (EC 1.1.1.95), encoded by AT3G19480 or EDA9 [AT4G34200] or PGDH [AT1G17745].
- Glutamate + 3-Phosphohydroxypyruvate -> alpha-Ketoglutarate, 2-Oxoglutarate + O-Phosphoserine in the chloroplast. PSer aminotransferase (EC 2.6.1.52), encoded by PSAT [AT4G35630] or AT2G17630.
- H2O, water + O-Phosphoserine -> Orthophosphate + Serine in the chloroplast. PSer phosphatase (EC 3.1.3.3), encoded by PSP [AT1G18640].
- H2O, water + O-Phosphohomoserine -> Orthophosphate + Threonine in the chloroplast. Threonine synthase (EC 4.2.3.1), encoded by MTO2 [AT4G29840] or AT1G72810.
- Threonine -> Ammonia + 2-Oxobutanoate in the chloroplast. Thr dehydratase (EC 4.3.1.19), encoded by OMR1 [AT3G10050].
- Threonine -> Acetaldehyde + Glycine in the cytosol. Thr aldolase (EC 4.1.2.48), encoded by THA1 [AT1G08630].
- Glycine + H2O, water + 5,10-Methylenetetrahydrofolate <-> Serine + 5,6,7,8-Tetrahydrofolate in the cytosol. Gly hydroxymethyltransferase (EC 2.1.2.1), encoded by SHM4 [AT4G13930] or EDA36 [AT4G13890] or SHM6 [AT1G22020] or SHM7 [AT1G36370] or SHM1 [AT4G37930] or SHM2 [AT5G26780]. PMID 10806255.
- Serine -> Ammonia + Pyruvate in the cytosol. Ser racemase (EC 4.3.1.18), encoded by SR [AT4G11640].
- Glyoxylate + Glutamate -> Glycine + alpha-Ketoglutarate, 2-Oxoglutarate in the chloroplast. Glu:GLX aminotransferase (EC 2.6.1.4), encoded by GGT1 [AT1G23310] or AOAT2 [AT1G70580] or AGT [AT2G13360].
- ATP + Aspartate -> ADP + Aspartyl-4-phosphate in the chloroplast. Asp kinase (EC 2.7.2.4), encoded by AK-HSDH II [AT4G19710] or AK-HSDH I [AT1G31230] or AK-LYS1 [AT5G13280] or AK3 [AT3G02020] or CARAB-AK-LYS [AT5G14060].
- Glycine + H+, proton + Lipoylprotein -> CO2, carbon dioxide + Aminomethyldihydrolipoylprotein in the mitochondrion. Gly dehydrogenase (EC 1.4.4.2), encoded by GLDP1 [AT4G33010] or GLDP2 [AT2G26080].
- 5,6,7,8-Tetrahydrofolate + Aminomethyldihydrolipoylprotein -> Dihydrolipolprotein + 5,10-Methylenetetrahydrofolate + Ammonia in the mitochondrion. Aminomethyltransferase (EC 2.1.2.10), encoded by AT1G11860.
- Dihydrolipolprotein + NAD+ -> H+, proton + Lipoylprotein + NADH in the mitochondrion. DHL dehydrogenase (EC 1.8.1.4), encoded by mtLPD1 [AT1G48030] or mtLPD2 [AT3G17240].
- Glycine + H2O, water + 5,10-Methylenetetrahydrofolate <-> Serine + 5,6,7,8-Tetrahydrofolate in the mitochondrion. Gly hydroxymethyltransferase (EC 2.1.2.1), encoded by SHM1 [AT4G37930] or SHM2 [AT5G26780]. PMID 10806255.

Genes: GGT1, AOAT2, AGT, GLDP1, GLDP2, AT1G11860, mtLPD1, mtLPD2, SHM1, SHM2, HPR, AT1G80380, THA1, OMR1, AK-HSDH II, AK-HSDH I, AK-LYS1, AK3, CARAB-AK-LYS, AT1G14810, AT5G21060, HSK, SHM4, EDA36, SHM6, SHM7, AT3G19480, EDA9, PGDH, PSAT, AT2G17630, PSP, SR, MTO2, AT1G72810